# Carbon metabolism - Cervus canadensis (wapiti)
KEGG pathway ccad01200
Organism: Cervus canadensis (wapiti) (Eukaryotes > Animals > Mammals > Artiodactyla)
Genes are placed on KEGG's reference pathway by orthology. The organism may not use every step.
Class: Pathway map

Pentose phosphate pathway (Pentose phosphate cycle) (module M00004, complete in this genome):
Step 1: beta-D-Glucose 6-phosphate => D-Glucono-1,5-lactone 6-phosphate. beta-D-Glucose 6-phosphate + NADP+ <=> D-Glucono-1,5-lactone 6-phosphate + NADPH + H+ (R02736, EC 1.1.1.363, 1.1.1.49). Catalysed by glucose-6-phosphate 1-dehydrogenase: G6PD (122434539); hexose-6-phosphate dehydrogenase: H6PD (122452568). Alternatively: beta-D-Glucose 6-phosphate + NAD+ <=> D-Glucono-1,5-lactone 6-phosphate + NADH + H+ (R10907, EC 1.1.1.363). Catalysed by glucose-6-phosphate 1-dehydrogenase: G6PD.
Step 2: D-Glucono-1,5-lactone 6-phosphate => 6-Phospho-D-gluconate. D-Glucono-1,5-lactone 6-phosphate + H2O <=> 6-Phospho-D-gluconate (R02035, EC 3.1.1.31). Catalysed by 6-phosphogluconolactonase: PGLS (122440716); hexose-6-phosphate dehydrogenase: H6PD.
Step 3: 6-Phospho-D-gluconate => D-Ribulose 5-phosphate. 6-Phospho-D-gluconate + NADP+ <=> D-Ribulose 5-phosphate + CO2 + NADPH + H+ (R01528, EC 1.1.1.44). Catalysed by 6-phosphogluconate dehydrogenase: PGD (122451830). Alternatively: 6-Phospho-D-gluconate + NAD+ <=> D-Ribulose 5-phosphate + CO2 + NADH + H+ (R10221, EC 1.1.1.343). Catalysed by 6-phosphogluconate dehydrogenase: PGD.
Step 4: D-Ribulose 5-phosphate <=> D-Xylulose 5-phosphate (R01529, EC 5.1.3.1). Catalysed by ribulose-phosphate 3-epimerase: RPE (122426814).
Step 5: From the product of step 3: D-Ribulose 5-phosphate <=> D-Ribose 5-phosphate. D-Ribose 5-phosphate <=> D-Ribulose 5-phosphate (R01056, EC 5.3.1.6). Catalysed by ribose 5-phosphate isomerase A: RPIA (122441771).
Step 6: D-Ribose 5-phosphate + D-Xylulose 5-phosphate <=> Sedoheptulose 7-phosphate + D-Glyceraldehyde 3-phosphate. Sedoheptulose 7-phosphate + D-Glyceraldehyde 3-phosphate <=> D-Ribose 5-phosphate + D-Xylulose 5-phosphate (R01641, EC 2.2.1.1). Catalysed by transketolase: TKTL2 (122422378), TKT (122424643), TKTL1 (122434835).
Step 7: Sedoheptulose 7-phosphate + D-Glyceraldehyde 3-phosphate <=> D-Erythrose 4-phosphate + D-Fructose 6-phosphate (R08575, EC 2.2.1.2). Catalysed by transaldolase: TALDO1 (122430877).
Step 8: D-Erythrose 4-phosphate + D-Xylulose 5-phosphate <=> D-Fructose 6-phosphate + D-Glyceraldehyde 3-phosphate. D-Fructose 6-phosphate + D-Glyceraldehyde 3-phosphate <=> D-Erythrose 4-phosphate + D-Xylulose 5-phosphate (R01067, EC 2.2.1.1). Catalysed by transketolase: TKTL2, TKT, TKTL1.
Step 9: D-Fructose 6-phosphate <=> alpha-D-Glucose 6-phosphate. alpha-D-Glucose 6-phosphate <=> D-Fructose 6-phosphate (R13199, EC 5.3.1.9). Catalysed by glucose-6-phosphate isomerase: GPI (122420831).
Step 10: alpha-D-Glucose 6-phosphate <=> beta-D-Glucose 6-phosphate (R02739, EC 5.3.1.9). Catalysed by glucose-6-phosphate isomerase: GPI.

Glycolysis (Embden-Meyerhof pathway), glucose => pyruvate (module M00001, complete in this genome):
Step 1: alpha-D-Glucose => alpha-D-Glucose 6-phosphate. ATP + alpha-D-Glucose <=> ADP + alpha-D-Glucose 6-phosphate (R01786, EC 2.7.1.1, 2.7.1.2). Catalysed by hexokinase: HK3 (122440049), HK2 (122441464), HK1 (122446471), HKDC1 (122446730); glucokinase: GCK (122438530). Alternatively: alpha-D-Glucose + ADP <=> alpha-D-Glucose 6-phosphate + AMP (R09085, EC 2.7.1.147). Catalysed by ADP-dependent glucokinase: ADPGK (122443130).
Step 2: alpha-D-Glucose 6-phosphate <=> D-Fructose 6-phosphate. Reaction R13199 (GPI), as in step 9 of module M00004.
Step 3: D-Fructose 6-phosphate => D-Fructose 1,6-bisphosphate. ATP + D-Fructose 6-phosphate <=> ADP + D-Fructose 1,6-bisphosphate (R00756, EC 2.7.1.11). Catalysed by 6-phosphofructokinase 1: PFKM (122427814), PFKL (122445406), PFKP (122447904).
Step 4: D-Fructose 1,6-bisphosphate <=> Glycerone phosphate + D-Glyceraldehyde 3-phosphate (R01068, EC 4.1.2.13). Catalysed by fructose-bisphosphate aldolase, class I: ALDOB (122431997), ALDOA (122433601), ALDOC (122448485).
Step 5: Glycerone phosphate <=> D-Glyceraldehyde 3-phosphate. D-Glyceraldehyde 3-phosphate <=> Glycerone phosphate (R01015, EC 5.3.1.1). Catalysed by triosephosphate isomerase (TIM): TPI1 (122423971).
Step 6: D-Glyceraldehyde 3-phosphate <=> 3-Phospho-D-glyceroyl phosphate. D-Glyceraldehyde 3-phosphate + Orthophosphate + NAD+ <=> 3-Phospho-D-glyceroyl phosphate + NADH + H+ (R01061, EC 1.2.1.12). Catalysed by glyceraldehyde 3-phosphate dehydrogenase (phosphorylating): GAPDH (122423367), 122428616, 122429816, 122439480, 122452169.
Step 7: 3-Phospho-D-glyceroyl phosphate <=> 3-Phospho-D-glycerate. ATP + 3-Phospho-D-glycerate <=> ADP + 3-Phospho-D-glyceroyl phosphate (R01512, EC 2.7.2.3). Catalysed by phosphoglycerate kinase: PGK2 (122429683), 122431240, PGK1 (122434969), 122440594, 122454293.
Step 8: 3-Phospho-D-glycerate <=> 2-Phospho-D-glycerate. 2-Phospho-D-glycerate <=> 3-Phospho-D-glycerate (R01518, EC 5.4.2.11). Catalysed by 2,3-bisphosphoglycerate-dependent phosphoglycerate mutase: PGAM2 (122424511), PGAM1 (122446075).
Step 9: 2-Phospho-D-glycerate <=> Phosphoenolpyruvate. 2-Phospho-D-glycerate <=> Phosphoenolpyruvate + H2O (R00658, EC 4.2.1.11). Catalysed by enolase 1/2/3: ENO2 (122423269), ENO4 (122445891), ENO3 (122446564), ENO1 (122452488).
Step 10: Phosphoenolpyruvate => Pyruvate. ATP + Pyruvate <=> ADP + Phosphoenolpyruvate (R00200, EC 2.7.1.40). Catalysed by pyruvate kinase: PKM (122443122); pyruvate kinase isozymes R/L: PKLR (122432517).

Citrate cycle (TCA cycle, Krebs cycle) (module M00009, complete in this genome):
Step 1: Acetyl-CoA + Oxaloacetate <=> Citrate. Citrate + CoA <=> Acetyl-CoA + H2O + Oxaloacetate (R00351, EC 2.3.3.1). Catalysed by citrate synthase: CS (122427308).
Step 2: Citrate => Isocitrate. Citrate <=> cis-Aconitate + H2O (R01325, EC 4.2.1.3). Catalysed by aconitate hydratase: ACO2 (122423078), 122453014. Then: Isocitrate <=> cis-Aconitate + H2O (R01900, EC 4.2.1.3). Catalysed by aconitate hydratase: ACO2, 122453014. Alternatively: Citrate <=> Isocitrate (R01324, EC 4.2.1.3). Catalysed by aconitate hydratase: ACO2, 122453014.
Step 3: Isocitrate => 2-Oxoglutarate. Isocitrate + NADP+ <=> Oxalosuccinate + NADPH + H+ (R01899, EC 1.1.1.42). Catalysed by isocitrate dehydrogenase: IDH2 (122419806), IDH1 (122426424). Then: Oxalosuccinate <=> 2-Oxoglutarate + CO2 (R00268, EC 1.1.1.42). Catalysed by isocitrate dehydrogenase: IDH2, IDH1. Alternatively: Isocitrate + NADP+ <=> 2-Oxoglutarate + CO2 + NADPH + H+ (R00267, EC 1.1.1.42). Catalysed by isocitrate dehydrogenase: IDH2, IDH1. Alternatively: Isocitrate + NAD+ <=> 2-Oxoglutarate + CO2 + NADH + H+ (R00709, EC 1.1.1.41). Catalysed by isocitrate dehydrogenase (NAD+): IDH3G (122434502), IDH3B (122448118), IDH3A (122455036).
Step 4: 2-Oxoglutarate + Enzyme N6-(lipoyl)lysine => [Dihydrolipoyllysine-residue succinyltransferase] S-succinyldihydrolipoyllysine. 2-Oxoglutarate + Thiamin diphosphate <=> 3-Carboxy-1-hydroxypropyl-ThPP + CO2 (R00621, EC 1.2.4.2). Catalysed by 2-oxoglutarate dehydrogenase E1 component: OGDH (122438526), OGDHL (122446627). Then: 3-Carboxy-1-hydroxypropyl-ThPP + Enzyme N6-(lipoyl)lysine <=> [Dihydrolipoyllysine-residue succinyltransferase] S-succinyldihydrolipoyllysine + Thiamin diphosphate (R03316, EC 1.2.4.2). Catalysed by 2-oxoglutarate dehydrogenase E1 component: OGDH, OGDHL. Alternatively: 2-Oxoglutarate + Enzyme N6-(lipoyl)lysine <=> [Dihydrolipoyllysine-residue succinyltransferase] S-succinyldihydrolipoyllysine + CO2 (R01700, EC 1.2.4.2). Catalysed by 2-oxoglutarate dehydrogenase E1 component: OGDH, OGDHL.
Step 5: [Dihydrolipoyllysine-residue succinyltransferase] S-succinyldihydrolipoyllysine => Succinyl-CoA + Enzyme N6-(dihydrolipoyl)lysine. Succinyl-CoA + Enzyme N6-(dihydrolipoyl)lysine <=> CoA + [Dihydrolipoyllysine-residue succinyltransferase] S-succinyldihydrolipoyllysine (R02570, EC 2.3.1.61). Catalysed by 2-oxoglutarate dehydrogenase E2 component (dihydrolipoamide succinyltransferase): DLST (122443863).
Step 6: Enzyme N6-(dihydrolipoyl)lysine => Enzyme N6-(lipoyl)lysine. Enzyme N6-(dihydrolipoyl)lysine + NAD+ <=> Enzyme N6-(lipoyl)lysine + NADH + H+ (R07618, EC 1.8.1.4). Catalysed by dihydrolipoyl dehydrogenase: DLD (122438319).
Step 7: Succinyl-CoA <=> Succinate. GTP + Succinate + CoA <=> GDP + Orthophosphate + Succinyl-CoA (R00432, EC 6.2.1.4). Catalysed by succinyl-CoA synthetase alpha subunit: SUCLG1 (122441723); succinyl-CoA synthetase beta subunit: SUCLG2 (122425158), SUCLA2 (122447391). Alternatively: ITP + Succinate + CoA <=> IDP + Orthophosphate + Succinyl-CoA (R00727, EC 6.2.1.4). Catalysed by succinyl-CoA synthetase alpha subunit: SUCLG1; succinyl-CoA synthetase beta subunit: SUCLG2, SUCLA2.
Step 8: Succinate <=> Fumarate. Quinone + Succinate <=> Hydroquinone + Fumarate (R02164, EC 1.3.5.1). Catalysed by succinate dehydrogenase (ubiquinone) flavoprotein subunit: SDHA (122454570); succinate dehydrogenase (ubiquinone) iron-sulfur subunit: SDHB (122426359), 122427289; succinate dehydrogenase (ubiquinone) cytochrome b560 subunit: SDHC (122430311), 122447513, 122453259; succinate dehydrogenase (ubiquinone) membrane anchor subunit: SDHD (122449644), 122453299, 122453300.
Step 9: Fumarate <=> (S)-Malate. (S)-Malate <=> Fumarate + H2O (R01082, EC 4.2.1.2). Catalysed by fumarate hydratase, class II: FH (122452114).
Step 10: (S)-Malate <=> Oxaloacetate. (S)-Malate + NAD+ <=> Oxaloacetate + NADH + H+ (R00342, EC 1.1.1.37). Catalysed by malate dehydrogenase: MDH1 (122441825); malate dehydrogenase: MDH2 (122433041).

Glycine cleavage system (module M00621, complete in this genome):
Step 1: Glycine + Lipoylprotein <=> [Protein]-S8-aminomethyldihydrolipoyllysine + CO2 (R03425, EC 1.4.4.2). Catalysed by glycine cleavage system P protein (glycine dehydrogenase): GLDC (122453186).
Step 2: [Protein]-S8-aminomethyldihydrolipoyllysine + Tetrahydrofolate <=> Dihydrolipoylprotein + 5,10-Methylenetetrahydrofolate + Ammonia (R04125, EC 2.1.2.10). Catalysed by glycine cleavage system T protein (aminomethyltransferase): AMT (122424959).
Step 3: Dihydrolipoylprotein => Lipoylprotein. Dihydrolipoylprotein + NAD+ <=> Lipoylprotein + NADH + H+ (R03815, EC 1.8.1.4). Catalysed by dihydrolipoyl dehydrogenase: DLD.
Step 4: From the substrate of step 2: Glycine + Tetrahydrofolate => Ammonia + 5,10-Methylenetetrahydrofolate. Glycine + Tetrahydrofolate + NAD+ <=> 5,10-Methylenetetrahydrofolate + Ammonia + CO2 + NADH + H+ (R01221, EC 1.4.1.27). Catalysed by glycine cleavage system P protein (glycine dehydrogenase): GLDC; dihydrolipoyl dehydrogenase: DLD; glycine cleavage system T protein (aminomethyltransferase): AMT; glycine cleavage system H protein: GCSH (122420997), 122427182, 122428645, 122434906, 122434914, 122438399, 122441536, 122448859, 122449970, 122452036, 122452278, 122453243.

Serine biosynthesis, glycerate-3P => serine (module M00020, complete in this genome):
Step 1: 3-Phospho-D-glycerate => 3-Phosphonooxypyruvate. 3-Phospho-D-glycerate + NAD+ <=> 3-Phosphonooxypyruvate + NADH + H+ (R01513, EC 1.1.1.95). Catalysed by D-3-phosphoglycerate dehydrogenase / 2-oxoglutarate reductase: PHGDH (122435337).
Step 2: 3-Phosphonooxypyruvate => O-Phospho-L-serine. O-Phospho-L-serine + 2-Oxoglutarate <=> 3-Phosphonooxypyruvate + L-Glutamate (R04173, EC 2.6.1.52). Catalysed by phosphoserine aminotransferase: 122453185.
Step 3: O-Phospho-L-serine => L-Serine. O-Phospho-L-serine + H2O <=> L-Serine + Orthophosphate (R00582, EC 3.1.3.3). Catalysed by phosphoserine phosphatase: PSPH (122432795).

Propanoyl-CoA metabolism, propanoyl-CoA => succinyl-CoA (module M00741, complete in this genome):
Step 1: Propanoyl-CoA => (S)-Methylmalonyl-CoA. ATP + Propanoyl-CoA + HCO3- <=> ADP + Orthophosphate + (S)-Methylmalonyl-CoA (R01859, EC 6.4.1.3). Catalysed by propionyl-CoA carboxylase alpha subunit: PCCA (122447653); propionyl-CoA carboxylase beta subunit: PCCB (122445296).
Step 2: (S)-Methylmalonyl-CoA => (R)-Methylmalonyl-CoA. (R)-Methylmalonyl-CoA <=> (S)-Methylmalonyl-CoA (R02765, EC 5.1.99.1). Catalysed by methylmalonyl-CoA/ethylmalonyl-CoA epimerase: MCEE (122419722).
Step 3: (R)-Methylmalonyl-CoA <=> Succinyl-CoA (R00833, EC 5.4.99.2). Catalysed by methylmalonyl-CoA mutase: MMUT (122429617).

Reductive pentose phosphate cycle (Calvin cycle) (module M00165, partly present):
Step 1: CO2 + D-Ribulose 1,5-bisphosphate => 3-Phospho-D-glycerate. Reaction R00024. No gene is listed for this step.
Step 2: 3-Phospho-D-glycerate <=> 3-Phospho-D-glyceroyl phosphate. Reaction R01512 (PGK2, 122431240, PGK1, 122440594, 122454293), as in step 7 of module M00001.
Step 3: 3-Phospho-D-glyceroyl phosphate <=> D-Glyceraldehyde 3-phosphate. Reaction R01061 (GAPDH, 122428616, 122429816, 122439480, 122452169), as in step 6 of module M00001.
Step 4: D-Glyceraldehyde 3-phosphate <=> Glycerone phosphate. Reaction R01015 (TPI1), as in step 5 of module M00001.
Step 5: D-Glyceraldehyde 3-phosphate + Glycerone phosphate <=> D-Fructose 1,6-bisphosphate. Reaction R01068 (ALDOB, ALDOA, ALDOC), as in step 4 of module M00001.
Step 6: D-Fructose 1,6-bisphosphate => D-Fructose 6-phosphate. D-Fructose 1,6-bisphosphate + H2O <=> D-Fructose 6-phosphate + Orthophosphate (R00762, EC 3.1.3.11). Catalysed by fructose-1,6-bisphosphatase I: FBP1 (122431986), FBP2 (122431999).
Step 7: D-Fructose 6-phosphate + D-Glyceraldehyde 3-phosphate <=> D-Erythrose 4-phosphate + D-Xylulose 5-phosphate. Reaction R01067 (TKTL2, TKT, TKTL1), as in step 8 of module M00004.
Step 8: D-Erythrose 4-phosphate + Glycerone phosphate => Sedoheptulose 1,7-bisphosphate. Sedoheptulose 1,7-bisphosphate <=> Glycerone phosphate + D-Erythrose 4-phosphate (R01829, EC 4.1.2.13). Catalysed by fructose-bisphosphate aldolase, class I: ALDOB, ALDOA, ALDOC.
Step 9: From the product of step 7: D-Erythrose 4-phosphate + D-Fructose 6-phosphate <=> Sedoheptulose 7-phosphate + D-Glyceraldehyde 3-phosphate. Reaction R08575 (TALDO1), as in step 7 of module M00004.
Step 10: From the product of step 8: Sedoheptulose 1,7-bisphosphate => Sedoheptulose 7-phosphate. Reaction R01845. No gene is listed for this step.
Step 11: Sedoheptulose 7-phosphate + D-Glyceraldehyde 3-phosphate <=> D-Ribose 5-phosphate + D-Xylulose 5-phosphate. Reaction R01641 (TKTL2, TKT, TKTL1), as in step 6 of module M00004.
Step 12: D-Ribose 5-phosphate <=> D-Ribulose 5-phosphate. Reaction R01056 (RPIA), as in step 5 of module M00004.
Step 13: From the product of step 11: D-Xylulose 5-phosphate <=> D-Ribulose 5-phosphate. Reaction R01529 (RPE), as in step 4 of module M00004.
Step 14: D-Ribulose 5-phosphate => D-Ribulose 1,5-bisphosphate. Reaction R01523. No gene is listed for this step.

Photorespiration (module M00532, partly present):
Step 1: D-Ribulose 1,5-bisphosphate => 2-Phosphoglycolate + 3-Phospho-D-glycerate. Reaction R03140. No gene is listed for this step.
Step 2: 2-Phosphoglycolate => Glycolate. 2-Phosphoglycolate + H2O <=> Glycolate + Orthophosphate (R01334, EC 3.1.3.18). Catalysed by phosphoglycolate phosphatase: PGP (122433216).
Step 3: Glycolate + Oxygen <=> Glyoxylate + Hydrogen peroxide (R00475, EC 1.1.3.15). Catalysed by (S)-2-hydroxy-acid oxidase: HAO2 (122435377), HAO1 (122448681).
Step 4: Hydrogen peroxide => Oxygen. 2 Hydrogen peroxide <=> Oxygen + 2 H2O (R00009, EC 1.11.1.6). Catalysed by catalase: CAT (122449611).
Step 5: From the product of step 3: Glyoxylate + L-Glutamate => 2-Oxoglutarate + Glycine. Glycine + 2-Oxoglutarate <=> Glyoxylate + L-Glutamate (R00372, EC 2.6.1.44). Catalysed by alanine-glyoxylate transaminase / (R)-3-amino-2-methylpropionate-pyruvate transaminase: AGXT2 (122454584); alanine-glyoxylate transaminase / serine-glyoxylate transaminase / serine-pyruvate transaminase: AGXT (122428409).
- Alternative to step 5: Glyoxylate => Glycine. L-Alanine + Glyoxylate <=> Pyruvate + Glycine (R00369, EC 2.6.1.44). Catalysed by alanine-glyoxylate transaminase / (R)-3-amino-2-methylpropionate-pyruvate transaminase: AGXT2; alanine-glyoxylate transaminase / serine-glyoxylate transaminase / serine-pyruvate transaminase: AGXT.
Step 6: Glycine => L-Serine. 5,10-Methylenetetrahydrofolate + Glycine + H2O <=> Tetrahydrofolate + L-Serine (R00945, EC 2.1.2.1). Catalysed by glycine hydroxymethyltransferase: SHMT2 (122427446), SHMT1 (122444022).
Step 7: L-Serine + Glyoxylate <=> Hydroxypyruvate + Glycine (R00588, EC 2.6.1.45). Catalysed by alanine-glyoxylate transaminase / serine-glyoxylate transaminase / serine-pyruvate transaminase: AGXT.
Step 8: Hydroxypyruvate => D-Glycerate. Reaction R01388 or R01392. No gene is listed for this step.
Step 9: D-Glycerate => 3-Phospho-D-glycerate. Reaction R01514. No gene is listed for this step.
Step 10: From the product of step 7: Glycine => Ammonia. Reaction R01221 (GLDC, DLD, AMT, GCSH, 122427182, 122428645, 122434906, 122434914, 122438399, 122441536, 122448859, 122449970, 122452036, 122452278, 122453243), as in step 4 of module M00621.

Malonate semialdehyde pathway, propanoyl-CoA => acetyl-CoA (module M00013, partly present):
Step 1: Propanoyl-CoA => Propenoyl-CoA. Electron-transferring flavoprotein + Propanoyl-CoA <=> Reduced electron-transferring flavoprotein + Propenoyl-CoA (R04432, EC 1.3.8.1). Catalysed by butyryl-CoA dehydrogenase: ACADS (122422422). Alternatively: Propanoyl-CoA + Oxygen <=> Propenoyl-CoA + Hydrogen peroxide (R12356, EC 1.3.3.6). Catalysed by acyl-CoA oxidase: ACOX3 (122428505), ACOX1 (122436953), 122451520.
Step 2: Propenoyl-CoA => 3-Hydroxypropionyl-CoA. 3-Hydroxypropionyl-CoA <=> Propenoyl-CoA + H2O (R03045, EC 4.2.1.17). Catalysed by enoyl-CoA hydratase: ECHS1 (122446154).
Step 3: 3-Hydroxypropionyl-CoA => 3-Hydroxypropanoate. 3-Hydroxypropanoate + CoA <=> 3-Hydroxypropionyl-CoA + H2O (R03158, EC 3.1.2.4). Catalysed by 3-hydroxyisobutyryl-CoA hydrolase: HIBCH (122453717).
Step 4: 3-Hydroxypropanoate => 3-Oxopropanoate. Reaction R01608. No gene is listed for this step.
Step 5: 3-Oxopropanoate => Acetyl-CoA. 3-Oxopropanoate + CoA + NAD+ <=> Acetyl-CoA + CO2 + NADH + H+ (R00705, EC 1.2.1.18, 1.2.1.27). Catalysed by malonate-semialdehyde dehydrogenase (acetylating) / methylmalonate-semialdehyde dehydrogenase: ALDH6A1 (122443846). Alternatively: 3-Oxopropanoate + CoA + NADP+ <=> Acetyl-CoA + CO2 + NADPH + H+ (R00706, EC 1.2.1.18). Catalysed by malonate-semialdehyde dehydrogenase (acetylating) / methylmalonate-semialdehyde dehydrogenase: ALDH6A1.

C4-dicarboxylic acid cycle, NAD - malic enzyme type (module M00171, partly present):
Step 1: Phosphoenolpyruvate => Oxaloacetate. Reaction R00345. No gene is listed for this step.
Step 2: Oxaloacetate <=> L-Aspartate. L-Aspartate + 2-Oxoglutarate <=> Oxaloacetate + L-Glutamate (R00355, EC 2.6.1.1). Catalysed by aspartate aminotransferase, cytoplasmic: GOT1L1 (122432603), GOT1 (122446100), 122446696; aspartate aminotransferase, mitochondrial: GOT2 (122420717).
Step 3: L-Aspartate <=> Oxaloacetate. Reaction R00355 (GOT1L1, GOT1, 122446696, GOT2), as in step 2 of module M00171.
Step 4: Oxaloacetate <=> (S)-Malate. Reaction R00342 (MDH1, MDH2), as in step 10 of module M00009.
Step 5: (S)-Malate <=> Pyruvate. (S)-Malate + NAD+ <=> Pyruvate + CO2 + NADH + H+ (R00214, EC 1.1.1.38). Catalysed by malate dehydrogenase (oxaloacetate-decarboxylating): ME2 (122425475).
Step 6: Pyruvate <=> L-Alanine. L-Alanine + 2-Oxoglutarate <=> Pyruvate + L-Glutamate (R00258, EC 2.6.1.2). Catalysed by alanine transaminase: GPT2 (122420733), GPT (122451428).
Step 7: L-Alanine <=> Pyruvate. Reaction R00258 (GPT2, GPT), as in step 6 of module M00171.
Step 8: Pyruvate => Phosphoenolpyruvate. Reaction R00206. No gene is listed for this step.

Further reactions:
- Crotonoyl-CoA <=> (S)-3-Hydroxybutanoyl-CoA. (S)-3-Hydroxybutanoyl-CoA <=> Crotonoyl-CoA + H2O (R03026, EC 4.2.1.17). Catalysed by enoyl-CoA hydratase: ECHS1.
- Acetoacetyl-CoA <=> Acetyl-CoA. 2 Acetyl-CoA <=> CoA + Acetoacetyl-CoA (R00238, EC 2.3.1.9). Catalysed by acetyl-CoA C-acetyltransferase: ACAT2 (122433847), ACAT1 (122449485).
- (2S)-Ethylmalonyl-CoA <=> (2R)-Ethylmalonyl-CoA (R09979, EC 5.1.99.1). Catalysed by methylmalonyl-CoA/ethylmalonyl-CoA epimerase: MCEE.
- Pyruvate => Oxaloacetate. ATP + Pyruvate + HCO3- <=> ADP + Orthophosphate + Oxaloacetate (R00344, EC 6.4.1.1). Catalysed by pyruvate carboxylase: PC (122430503).
- D-Glycerate => 2-Phospho-D-glycerate. D-Glycerate + ATP <=> 2-Phospho-D-glycerate + ADP (R08572, EC 2.7.1.165). Catalysed by glycerate 2-kinase: GLYCTK (122424877).
- Acetate => Acetyl-CoA. ATP + Acetate + CoA <=> AMP + Diphosphate + Acetyl-CoA (R00235, EC 6.2.1.1). Catalysed by acetyl-CoA synthetase: ACSS1 (122447802), ACSS2 (122448092).
- Glycerone => Glycerone phosphate. ATP + Glycerone <=> ADP + Glycerone phosphate (R01011, EC 2.7.1.29). Catalysed by triose/dihydroxyacetone kinase / FAD-AMP lyase (cyclizing): TKFC (122431317).
- (S)-Malate <=> Pyruvate + CO2. (S)-Malate + NADP+ <=> Pyruvate + CO2 + NADPH + H+ (R00216, EC 1.1.1.40). Catalysed by malate dehydrogenase (oxaloacetate-decarboxylating)(NADP+): ME1 (122422499), ME3 (122430665).
- D-Ribose 5-phosphate <=> 5-Phospho-alpha-D-ribose 1-diphosphate. ATP + D-Ribose 5-phosphate <=> AMP + 5-Phospho-alpha-D-ribose 1-diphosphate (R01049, EC 2.7.6.1). Catalysed by ribose-phosphate pyrophosphokinase: PRPS1 (122435060), PRPS2 (122435170), PRPS1L1 (122437755).
- 2-Oxoglutarate <=> L-Glutamate. L-Glutamate + NADP+ + H2O <=> 2-Oxoglutarate + Ammonia + NADPH + H+ (R00248, EC 1.4.1.3). Catalysed by glutamate dehydrogenase (NAD(P)+): GLUD1 (122446244).
- Pyruvate => Acetyl-CoA. Pyruvate + CoA + NAD+ <=> Acetyl-CoA + CO2 + NADH + H+ (R00209, EC 1.2.1.104). Catalysed by pyruvate dehydrogenase E1 component subunit alpha: PDHA2 (122422308), 122435189, 122435300; pyruvate dehydrogenase E1 component subunit beta: PDHB (122424316); dihydrolipoyl dehydrogenase: DLD; pyruvate dehydrogenase E2 component (dihydrolipoyllysine-residue acetyltransferase): DLAT (122449641).
- Butanoyl-CoA => Crotonoyl-CoA. Butanoyl-CoA + FAD <=> FADH2 + Crotonoyl-CoA (R01175, EC 1.3.3.6, 1.3.8.1). Catalysed by acyl-CoA oxidase: ACOX3, ACOX1, 122451520; butyryl-CoA dehydrogenase: ACADS.
- 2-Oxoglutarate => Succinyl-CoA. 2-Oxoglutarate + CoA + NAD+ <=> Succinyl-CoA + CO2 + NADH + H+ (R08549, EC 1.2.1.105). Catalysed by 2-oxoglutarate dehydrogenase E1 component: OGDH, OGDHL; dihydrolipoyl dehydrogenase: DLD; 2-oxoglutarate dehydrogenase E2 component (dihydrolipoamide succinyltransferase): DLST.
- alpha-D-Glucose 6-phosphate <=> beta-D-Fructose 6-phosphate (R02740, EC 5.3.1.9). Catalysed by glucose-6-phosphate isomerase: GPI.
- L-Serine => Ammonia + Pyruvate. L-Serine <=> Pyruvate + Ammonia (R00220, EC 4.3.1.17, 4.3.1.19). Catalysed by L-serine/L-threonine ammonia-lyase: SDS (122423051), SDSL (122423058).
- Ammonia => Carbamoyl phosphate. 2 ATP + Ammonia + CO2 + H2O <=> 2 ADP + Orthophosphate + Carbamoyl phosphate (R00149, EC 6.3.4.16). Catalysed by carbamoyl-phosphate synthase (ammonia): CPS1 (122426621).
- D-Gluconic acid => 6-Phospho-D-gluconate. ATP + D-Gluconic acid <=> ADP + 6-Phospho-D-gluconate (R01737, EC 2.7.1.12). Catalysed by gluconokinase: IDNK (122431600).
- Formaldehyde => Formate. S-Formylglutathione + H2O <=> Formate + Glutathione (R00527, EC 3.1.2.12). Catalysed by S-formylglutathione hydrolase: ESD (122447539).
- Formaldehyde => Formate. S-(Hydroxymethyl)glutathione + NAD+ <=> S-Formylglutathione + NADH + H+ (R06983, EC 1.1.1.284). Catalysed by S-(hydroxymethyl)glutathione dehydrogenase / alcohol dehydrogenase: ADH5 (122422121), 122441831.
- D-Glucono-1,5-lactone => D-Gluconic acid. D-Glucono-1,5-lactone + H2O <=> D-Gluconic acid (R01519, EC 3.1.1.17). Catalysed by gluconolactonase: RGN (122435390).

Modules complete in this genome:
- Serine biosynthesis, glycerate-3P => serine (M00020)
- Citrate cycle, first carbon oxidation, oxaloacetate => 2-oxoglutarate (M00010)
- Citrate cycle, second carbon oxidation, 2-oxoglutarate => oxaloacetate (M00011)
- Glycolysis, core module involving three-carbon compounds (M00002)
- Pentose phosphate pathway (Pentose phosphate cycle) (M00004)
- PRPP biosynthesis, ribose-5P => PRPP (M00005)
- Pentose phosphate pathway, oxidative phase, glucose-6P => ribulose-5P (M00006)
- Glycolysis (Embden-Meyerhof pathway), glucose => pyruvate (M00001)
- Pentose phosphate pathway, non-oxidative phase, fructose-6P => ribose-5P (M00007)
- Citrate cycle (TCA cycle, Krebs cycle) (M00009)
- Propanoyl-CoA metabolism, propanoyl-CoA => succinyl-CoA (M00741)
- Glycine cleavage system (M00621)
- Pyruvate oxidation, pyruvate => acetyl-CoA (M00307)
